Glycerol-3-phosphate dehydrogenase [NAD(+)], cytoplasmic (gene GPD1, UniProt P21695, HMDBP00837, locus 12q12-q13); also called GPD-C, GPDH-C (part 92 of 162)

Organism: Homo sapiens

Pathways
De Novo Triacylglycerol Biosynthesis TG(16:0/20:4(8Z,11Z,14Z,17Z)/22:0) (SMP18148); De Novo Triacylglycerol Biosynthesis TG(16:0/20:4(8Z,11Z,14Z,17Z)/22:1(13Z)) (SMP18156); De Novo Triacylglycerol Biosynthesis TG(16:0/20:4(8Z,11Z,14Z,17Z)/22:2(13Z,16Z)) (SMP18161); De Novo Triacylglycerol Biosynthesis TG(16:0/20:4(8Z,11Z,14Z,17Z)/22:4(7Z,10Z,13Z,16Z)) (SMP18162); De Novo Triacylglycerol Biosynthesis TG(16:0/20:4(8Z,11Z,14Z,17Z)/22:5(4Z,7Z,10Z,13Z,16Z)) (SMP18163); De Novo Triacylglycerol Biosynthesis TG(16:0/20:4(8Z,11Z,14Z,17Z)/22:5(7Z,10Z,13Z,16Z,19Z)) (SMP18168); De Novo Triacylglycerol Biosynthesis TG(16:0/20:4(8Z,11Z,14Z,17Z)/22:6(4Z,7Z,10Z,13Z,16Z,19Z)) (SMP18169); De Novo Triacylglycerol Biosynthesis TG(16:0/20:4(8Z,11Z,14Z,17Z)/24:0) (SMP18149); De Novo Triacylglycerol Biosynthesis TG(16:0/20:4(8Z,11Z,14Z,17Z)/24:1(15Z)) (SMP18157); De Novo Triacylglycerol Biosynthesis TG(16:0/20:5(5Z,8Z,11Z,14Z,17Z)/14:1(9Z)) (SMP18175); De Novo Triacylglycerol Biosynthesis TG(16:0/20:5(5Z,8Z,11Z,14Z,17Z)/16:0) (SMP18170); De Novo Triacylglycerol Biosynthesis TG(16:0/20:5(5Z,8Z,11Z,14Z,17Z)/16:1(9Z)) (SMP18176); De Novo Triacylglycerol Biosynthesis TG(16:0/20:5(5Z,8Z,11Z,14Z,17Z)/18:0) (SMP18171); De Novo Triacylglycerol Biosynthesis TG(16:0/20:5(5Z,8Z,11Z,14Z,17Z)/18:1(11Z)) (SMP18177); De Novo Triacylglycerol Biosynthesis TG(16:0/20:5(5Z,8Z,11Z,14Z,17Z)/18:1(9Z)) (SMP18178); De Novo Triacylglycerol Biosynthesis TG(16:0/20:5(5Z,8Z,11Z,14Z,17Z)/18:2(9Z,12Z)) (SMP18183); De Novo Triacylglycerol Biosynthesis TG(16:0/20:5(5Z,8Z,11Z,14Z,17Z)/18:3(6Z,9Z,12Z)) (SMP18184); De Novo Triacylglycerol Biosynthesis TG(16:0/20:5(5Z,8Z,11Z,14Z,17Z)/18:3(9Z,12Z,15Z)) (SMP18189); De Novo Triacylglycerol Biosynthesis TG(16:0/20:5(5Z,8Z,11Z,14Z,17Z)/18:4(6Z,9Z,12Z,15Z)) (SMP18190); De Novo Triacylglycerol Biosynthesis TG(16:0/20:5(5Z,8Z,11Z,14Z,17Z)/20:0) (SMP18172); De Novo Triacylglycerol Biosynthesis TG(16:0/20:5(5Z,8Z,11Z,14Z,17Z)/20:1(11Z)) (SMP18179); De Novo Triacylglycerol Biosynthesis TG(16:0/20:5(5Z,8Z,11Z,14Z,17Z)/20:2(11Z,14Z)) (SMP32817); De Novo Triacylglycerol Biosynthesis TG(16:0/20:5(5Z,8Z,11Z,14Z,17Z)/20:3(5Z,8Z,11Z)) (SMP18180); De Novo Triacylglycerol Biosynthesis TG(16:0/20:5(5Z,8Z,11Z,14Z,17Z)/20:3(8Z,11Z,14Z)) (SMP32818); De Novo Triacylglycerol Biosynthesis TG(16:0/20:5(5Z,8Z,11Z,14Z,17Z)/20:4(5Z,8Z,11Z,14Z)) (SMP18185); De Novo Triacylglycerol Biosynthesis TG(16:0/20:5(5Z,8Z,11Z,14Z,17Z)/20:4(8Z,11Z,14Z,17Z)) (SMP18191); De Novo Triacylglycerol Biosynthesis TG(16:0/20:5(5Z,8Z,11Z,14Z,17Z)/20:5(5Z,8Z,11Z,14Z,17Z)) (SMP18192); De Novo Triacylglycerol Biosynthesis TG(16:0/20:5(5Z,8Z,11Z,14Z,17Z)/22:0) (SMP18173); De Novo Triacylglycerol Biosynthesis TG(16:0/20:5(5Z,8Z,11Z,14Z,17Z)/22:1(13Z)) (SMP18181); De Novo Triacylglycerol Biosynthesis TG(16:0/20:5(5Z,8Z,11Z,14Z,17Z)/22:2(13Z,16Z)) (SMP18186); De Novo Triacylglycerol Biosynthesis TG(16:0/20:5(5Z,8Z,11Z,14Z,17Z)/22:4(7Z,10Z,13Z,16Z)) (SMP18187); De Novo Triacylglycerol Biosynthesis TG(16:0/20:5(5Z,8Z,11Z,14Z,17Z)/22:5(4Z,7Z,10Z,13Z,16Z)) (SMP18188); De Novo Triacylglycerol Biosynthesis TG(16:0/20:5(5Z,8Z,11Z,14Z,17Z)/22:5(7Z,10Z,13Z,16Z,19Z)) (SMP18193); De Novo Triacylglycerol Biosynthesis TG(16:0/20:5(5Z,8Z,11Z,14Z,17Z)/22:6(4Z,7Z,10Z,13Z,16Z,19Z)) (SMP18194); De Novo Triacylglycerol Biosynthesis TG(16:0/20:5(5Z,8Z,11Z,14Z,17Z)/24:0) (SMP18174); De Novo Triacylglycerol Biosynthesis TG(16:0/20:5(5Z,8Z,11Z,14Z,17Z)/24:1(15Z)) (SMP18182); De Novo Triacylglycerol Biosynthesis TG(16:0/22:0/14:1(9Z)) (SMP17719); De Novo Triacylglycerol Biosynthesis TG(16:0/22:0/16:0) (SMP17714); De Novo Triacylglycerol Biosynthesis TG(16:0/22:0/16:1(9Z)) (SMP17720); De Novo Triacylglycerol Biosynthesis TG(16:0/22:0/18:0) (SMP17715); De Novo Triacylglycerol Biosynthesis TG(16:0/22:0/18:1(11Z)) (SMP17721); De Novo Triacylglycerol Biosynthesis TG(16:0/22:0/18:1(9Z)) (SMP17722); De Novo Triacylglycerol Biosynthesis TG(16:0/22:0/18:2(9Z,12Z)) (SMP17727); De Novo Triacylglycerol Biosynthesis TG(16:0/22:0/18:3(6Z,9Z,12Z)) (SMP17728); De Novo Triacylglycerol Biosynthesis TG(16:0/22:0/18:3(9Z,12Z,15Z)) (SMP17733); De Novo Triacylglycerol Biosynthesis TG(16:0/22:0/18:4(6Z,9Z,12Z,15Z)) (SMP17734); De Novo Triacylglycerol Biosynthesis TG(16:0/22:0/20:0) (SMP17716); De Novo Triacylglycerol Biosynthesis TG(16:0/22:0/20:1(11Z)) (SMP17723); De Novo Triacylglycerol Biosynthesis TG(16:0/22:0/20:2(11Z,14Z)) (SMP32819); De Novo Triacylglycerol Biosynthesis TG(16:0/22:0/20:3(5Z,8Z,11Z)) (SMP17724); De Novo Triacylglycerol Biosynthesis TG(16:0/22:0/20:3(8Z,11Z,14Z)) (SMP32820); De Novo Triacylglycerol Biosynthesis TG(16:0/22:0/20:4(5Z,8Z,11Z,14Z)) (SMP17729); De Novo Triacylglycerol Biosynthesis TG(16:0/22:0/20:4(8Z,11Z,14Z,17Z)) (SMP17735); De Novo Triacylglycerol Biosynthesis TG(16:0/22:0/20:5(5Z,8Z,11Z,14Z,17Z)) (SMP17736); De Novo Triacylglycerol Biosynthesis TG(16:0/22:0/22:0) (SMP17717); De Novo Triacylglycerol Biosynthesis TG(16:0/22:0/22:1(13Z)) (SMP17725); De Novo Triacylglycerol Biosynthesis TG(16:0/22:0/22:2(13Z,16Z)) (SMP17730); De Novo Triacylglycerol Biosynthesis TG(16:0/22:0/22:4(7Z,10Z,13Z,16Z)) (SMP17731); De Novo Triacylglycerol Biosynthesis TG(16:0/22:0/22:5(4Z,7Z,10Z,13Z,16Z)) (SMP17732); De Novo Triacylglycerol Biosynthesis TG(16:0/22:0/22:5(7Z,10Z,13Z,16Z,19Z)) (SMP17737); De Novo Triacylglycerol Biosynthesis TG(16:0/22:0/22:6(4Z,7Z,10Z,13Z,16Z,19Z)) (SMP17738); De Novo Triacylglycerol Biosynthesis TG(16:0/22:0/24:0) (SMP17718); De Novo Triacylglycerol Biosynthesis TG(16:0/22:0/24:1(15Z)) (SMP17726); De Novo Triacylglycerol Biosynthesis TG(16:0/22:1(13Z)/14:1(9Z)) (SMP17905); De Novo Triacylglycerol Biosynthesis TG(16:0/22:1(13Z)/16:0) (SMP17900); De Novo Triacylglycerol Biosynthesis TG(16:0/22:1(13Z)/16:1(9Z)) (SMP17906); De Novo Triacylglycerol Biosynthesis TG(16:0/22:1(13Z)/18:0) (SMP17901); De Novo Triacylglycerol Biosynthesis TG(16:0/22:1(13Z)/18:1(11Z)) (SMP17907); De Novo Triacylglycerol Biosynthesis TG(16:0/22:1(13Z)/18:1(9Z)) (SMP17908); De Novo Triacylglycerol Biosynthesis TG(16:0/22:1(13Z)/18:2(9Z,12Z)) (SMP17913); De Novo Triacylglycerol Biosynthesis TG(16:0/22:1(13Z)/18:3(6Z,9Z,12Z)) (SMP17914); De Novo Triacylglycerol Biosynthesis TG(16:0/22:1(13Z)/18:3(9Z,12Z,15Z)) (SMP17919); De Novo Triacylglycerol Biosynthesis TG(16:0/22:1(13Z)/18:4(6Z,9Z,12Z,15Z)) (SMP17920); De Novo Triacylglycerol Biosynthesis TG(16:0/22:1(13Z)/20:0) (SMP17902); De Novo Triacylglycerol Biosynthesis TG(16:0/22:1(13Z)/20:1(11Z)) (SMP17909); De Novo Triacylglycerol Biosynthesis TG(16:0/22:1(13Z)/20:2(11Z,14Z)) (SMP32821); De Novo Triacylglycerol Biosynthesis TG(16:0/22:1(13Z)/20:3(5Z,8Z,11Z)) (SMP17910); De Novo Triacylglycerol Biosynthesis TG(16:0/22:1(13Z)/20:3(8Z,11Z,14Z)) (SMP32822); De Novo Triacylglycerol Biosynthesis TG(16:0/22:1(13Z)/20:4(5Z,8Z,11Z,14Z)) (SMP17915); De Novo Triacylglycerol Biosynthesis TG(16:0/22:1(13Z)/20:4(8Z,11Z,14Z,17Z)) (SMP17921); De Novo Triacylglycerol Biosynthesis TG(16:0/22:1(13Z)/20:5(5Z,8Z,11Z,14Z,17Z)) (SMP17922); De Novo Triacylglycerol Biosynthesis TG(16:0/22:1(13Z)/22:0) (SMP17903); De Novo Triacylglycerol Biosynthesis TG(16:0/22:1(13Z)/22:1(13Z)) (SMP17911); De Novo Triacylglycerol Biosynthesis TG(16:0/22:1(13Z)/22:2(13Z,16Z)) (SMP17916); De Novo Triacylglycerol Biosynthesis TG(16:0/22:1(13Z)/22:4(7Z,10Z,13Z,16Z)) (SMP17917); De Novo Triacylglycerol Biosynthesis TG(16:0/22:1(13Z)/22:5(4Z,7Z,10Z,13Z,16Z)) (SMP17918); De Novo Triacylglycerol Biosynthesis TG(16:0/22:1(13Z)/22:5(7Z,10Z,13Z,16Z,19Z)) (SMP17923); De Novo Triacylglycerol Biosynthesis TG(16:0/22:1(13Z)/22:6(4Z,7Z,10Z,13Z,16Z,19Z)) (SMP17924); De Novo Triacylglycerol Biosynthesis TG(16:0/22:1(13Z)/24:0) (SMP17904); De Novo Triacylglycerol Biosynthesis TG(16:0/22:1(13Z)/24:1(15Z)) (SMP17912); De Novo Triacylglycerol Biosynthesis TG(16:0/22:2(13Z,16Z)/14:1(9Z)) (SMP18025); De Novo Triacylglycerol Biosynthesis TG(16:0/22:2(13Z,16Z)/16:0) (SMP18020); De Novo Triacylglycerol Biosynthesis TG(16:0/22:2(13Z,16Z)/16:1(9Z)) (SMP18026); De Novo Triacylglycerol Biosynthesis TG(16:0/22:2(13Z,16Z)/18:0) (SMP18021); De Novo Triacylglycerol Biosynthesis TG(16:0/22:2(13Z,16Z)/18:1(11Z)) (SMP18027); De Novo Triacylglycerol Biosynthesis TG(16:0/22:2(13Z,16Z)/18:1(9Z)) (SMP18028); De Novo Triacylglycerol Biosynthesis TG(16:0/22:2(13Z,16Z)/18:2(9Z,12Z)) (SMP18033); De Novo Triacylglycerol Biosynthesis TG(16:0/22:2(13Z,16Z)/18:3(6Z,9Z,12Z)) (SMP18034); De Novo Triacylglycerol Biosynthesis TG(16:0/22:2(13Z,16Z)/18:3(9Z,12Z,15Z)) (SMP18039); De Novo Triacylglycerol Biosynthesis TG(16:0/22:2(13Z,16Z)/18:4(6Z,9Z,12Z,15Z)) (SMP18040); De Novo Triacylglycerol Biosynthesis TG(16:0/22:2(13Z,16Z)/20:0) (SMP18022); De Novo Triacylglycerol Biosynthesis TG(16:0/22:2(13Z,16Z)/20:1(11Z)) (SMP18029); De Novo Triacylglycerol Biosynthesis TG(16:0/22:2(13Z,16Z)/20:2(11Z,14Z)) (SMP32823); De Novo Triacylglycerol Biosynthesis TG(16:0/22:2(13Z,16Z)/20:3(5Z,8Z,11Z)) (SMP18030); De Novo Triacylglycerol Biosynthesis TG(16:0/22:2(13Z,16Z)/20:3(8Z,11Z,14Z)) (SMP32824); De Novo Triacylglycerol Biosynthesis TG(16:0/22:2(13Z,16Z)/20:4(5Z,8Z,11Z,14Z)) (SMP18035); De Novo Triacylglycerol Biosynthesis TG(16:0/22:2(13Z,16Z)/20:4(8Z,11Z,14Z,17Z)) (SMP18041); De Novo Triacylglycerol Biosynthesis TG(16:0/22:2(13Z,16Z)/20:5(5Z,8Z,11Z,14Z,17Z)) (SMP18042); De Novo Triacylglycerol Biosynthesis TG(16:0/22:2(13Z,16Z)/22:0) (SMP18023); De Novo Triacylglycerol Biosynthesis TG(16:0/22:2(13Z,16Z)/22:1(13Z)) (SMP18031); De Novo Triacylglycerol Biosynthesis TG(16:0/22:2(13Z,16Z)/22:2(13Z,16Z)) (SMP18036); De Novo Triacylglycerol Biosynthesis TG(16:0/22:2(13Z,16Z)/22:4(7Z,10Z,13Z,16Z)) (SMP18037); De Novo Triacylglycerol Biosynthesis TG(16:0/22:2(13Z,16Z)/22:5(4Z,7Z,10Z,13Z,16Z)) (SMP18038); De Novo Triacylglycerol Biosynthesis TG(16:0/22:2(13Z,16Z)/22:5(7Z,10Z,13Z,16Z,19Z)) (SMP18043); De Novo Triacylglycerol Biosynthesis TG(16:0/22:2(13Z,16Z)/22:6(4Z,7Z,10Z,13Z,16Z,19Z)) (SMP18044); De Novo Triacylglycerol Biosynthesis TG(16:0/22:2(13Z,16Z)/24:0) (SMP18024); De Novo Triacylglycerol Biosynthesis TG(16:0/22:2(13Z,16Z)/24:1(15Z)) (SMP18032); De Novo Triacylglycerol Biosynthesis TG(16:0/22:4(7Z,10Z,13Z,16Z)/14:1(9Z)) (SMP18050); De Novo Triacylglycerol Biosynthesis TG(16:0/22:4(7Z,10Z,13Z,16Z)/16:0) (SMP18045); De Novo Triacylglycerol Biosynthesis TG(16:0/22:4(7Z,10Z,13Z,16Z)/16:1(9Z)) (SMP18051); De Novo Triacylglycerol Biosynthesis TG(16:0/22:4(7Z,10Z,13Z,16Z)/18:0) (SMP18046); De Novo Triacylglycerol Biosynthesis TG(16:0/22:4(7Z,10Z,13Z,16Z)/18:1(11Z)) (SMP18052); De Novo Triacylglycerol Biosynthesis TG(16:0/22:4(7Z,10Z,13Z,16Z)/18:1(9Z)) (SMP18053); De Novo Triacylglycerol Biosynthesis TG(16:0/22:4(7Z,10Z,13Z,16Z)/18:2(9Z,12Z)) (SMP18058); De Novo Triacylglycerol Biosynthesis TG(16:0/22:4(7Z,10Z,13Z,16Z)/18:3(6Z,9Z,12Z)) (SMP18059); De Novo Triacylglycerol Biosynthesis TG(16:0/22:4(7Z,10Z,13Z,16Z)/18:3(9Z,12Z,15Z)) (SMP18064); De Novo Triacylglycerol Biosynthesis TG(16:0/22:4(7Z,10Z,13Z,16Z)/18:4(6Z,9Z,12Z,15Z)) (SMP18065); De Novo Triacylglycerol Biosynthesis TG(16:0/22:4(7Z,10Z,13Z,16Z)/20:0) (SMP18047); De Novo Triacylglycerol Biosynthesis TG(16:0/22:4(7Z,10Z,13Z,16Z)/20:1(11Z)) (SMP18054); De Novo Triacylglycerol Biosynthesis TG(16:0/22:4(7Z,10Z,13Z,16Z)/20:2(11Z,14Z)) (SMP32825); De Novo Triacylglycerol Biosynthesis TG(16:0/22:4(7Z,10Z,13Z,16Z)/20:3(5Z,8Z,11Z)) (SMP18055); De Novo Triacylglycerol Biosynthesis TG(16:0/22:4(7Z,10Z,13Z,16Z)/20:3(8Z,11Z,14Z)) (SMP32826); De Novo Triacylglycerol Biosynthesis TG(16:0/22:4(7Z,10Z,13Z,16Z)/20:4(5Z,8Z,11Z,14Z)) (SMP18060); De Novo Triacylglycerol Biosynthesis TG(16:0/22:4(7Z,10Z,13Z,16Z)/20:4(8Z,11Z,14Z,17Z)) (SMP18066); De Novo Triacylglycerol Biosynthesis TG(16:0/22:4(7Z,10Z,13Z,16Z)/20:5(5Z,8Z,11Z,14Z,17Z)) (SMP18067); De Novo Triacylglycerol Biosynthesis TG(16:0/22:4(7Z,10Z,13Z,16Z)/22:0) (SMP18048); De Novo Triacylglycerol Biosynthesis TG(16:0/22:4(7Z,10Z,13Z,16Z)/22:1(13Z)) (SMP18056); De Novo Triacylglycerol Biosynthesis TG(16:0/22:4(7Z,10Z,13Z,16Z)/22:2(13Z,16Z)) (SMP18061); De Novo Triacylglycerol Biosynthesis TG(16:0/22:4(7Z,10Z,13Z,16Z)/22:4(7Z,10Z,13Z,16Z)) (SMP18062); De Novo Triacylglycerol Biosynthesis TG(16:0/22:4(7Z,10Z,13Z,16Z)/22:5(4Z,7Z,10Z,13Z,16Z)) (SMP18063); De Novo Triacylglycerol Biosynthesis TG(16:0/22:4(7Z,10Z,13Z,16Z)/22:5(7Z,10Z,13Z,16Z,19Z)) (SMP18068); De Novo Triacylglycerol Biosynthesis TG(16:0/22:4(7Z,10Z,13Z,16Z)/22:6(4Z,7Z,10Z,13Z,16Z,19Z)) (SMP18069); De Novo Triacylglycerol Biosynthesis TG(16:0/22:4(7Z,10Z,13Z,16Z)/24:0) (SMP18049); De Novo Triacylglycerol Biosynthesis TG(16:0/22:4(7Z,10Z,13Z,16Z)/24:1(15Z)) (SMP18057); De Novo Triacylglycerol Biosynthesis TG(16:0/22:5(4Z,7Z,10Z,13Z,16Z)/14:1(9Z)) (SMP18075); De Novo Triacylglycerol Biosynthesis TG(16:0/22:5(4Z,7Z,10Z,13Z,16Z)/16:0) (SMP18070); De Novo Triacylglycerol Biosynthesis TG(16:0/22:5(4Z,7Z,10Z,13Z,16Z)/16:1(9Z)) (SMP18076); De Novo Triacylglycerol Biosynthesis TG(16:0/22:5(4Z,7Z,10Z,13Z,16Z)/18:0) (SMP18071); De Novo Triacylglycerol Biosynthesis TG(16:0/22:5(4Z,7Z,10Z,13Z,16Z)/18:1(11Z)) (SMP18077); De Novo Triacylglycerol Biosynthesis TG(16:0/22:5(4Z,7Z,10Z,13Z,16Z)/18:1(9Z)) (SMP18078); De Novo Triacylglycerol Biosynthesis TG(16:0/22:5(4Z,7Z,10Z,13Z,16Z)/18:2(9Z,12Z)) (SMP18083); De Novo Triacylglycerol Biosynthesis TG(16:0/22:5(4Z,7Z,10Z,13Z,16Z)/18:3(6Z,9Z,12Z)) (SMP18084); De Novo Triacylglycerol Biosynthesis TG(16:0/22:5(4Z,7Z,10Z,13Z,16Z)/18:3(9Z,12Z,15Z)) (SMP18089); De Novo Triacylglycerol Biosynthesis TG(16:0/22:5(4Z,7Z,10Z,13Z,16Z)/18:4(6Z,9Z,12Z,15Z)) (SMP18090); De Novo Triacylglycerol Biosynthesis TG(16:0/22:5(4Z,7Z,10Z,13Z,16Z)/20:0) (SMP18072); De Novo Triacylglycerol Biosynthesis TG(16:0/22:5(4Z,7Z,10Z,13Z,16Z)/20:1(11Z)) (SMP18079); De Novo Triacylglycerol Biosynthesis TG(16:0/22:5(4Z,7Z,10Z,13Z,16Z)/20:2(11Z,14Z)) (SMP32827); De Novo Triacylglycerol Biosynthesis TG(16:0/22:5(4Z,7Z,10Z,13Z,16Z)/20:3(5Z,8Z,11Z)) (SMP18080); De Novo Triacylglycerol Biosynthesis TG(16:0/22:5(4Z,7Z,10Z,13Z,16Z)/20:3(8Z,11Z,14Z)) (SMP32828); De Novo Triacylglycerol Biosynthesis TG(16:0/22:5(4Z,7Z,10Z,13Z,16Z)/20:4(5Z,8Z,11Z,14Z)) (SMP18085); De Novo Triacylglycerol Biosynthesis TG(16:0/22:5(4Z,7Z,10Z,13Z,16Z)/20:4(8Z,11Z,14Z,17Z)) (SMP18091); De Novo Triacylglycerol Biosynthesis TG(16:0/22:5(4Z,7Z,10Z,13Z,16Z)/20:5(5Z,8Z,11Z,14Z,17Z)) (SMP18092); De Novo Triacylglycerol Biosynthesis TG(16:0/22:5(4Z,7Z,10Z,13Z,16Z)/22:0) (SMP18073); De Novo Triacylglycerol Biosynthesis TG(16:0/22:5(4Z,7Z,10Z,13Z,16Z)/22:1(13Z)) (SMP18081); De Novo Triacylglycerol Biosynthesis TG(16:0/22:5(4Z,7Z,10Z,13Z,16Z)/22:2(13Z,16Z)) (SMP18086); De Novo Triacylglycerol Biosynthesis TG(16:0/22:5(4Z,7Z,10Z,13Z,16Z)/22:4(7Z,10Z,13Z,16Z)) (SMP18087); De Novo Triacylglycerol Biosynthesis TG(16:0/22:5(4Z,7Z,10Z,13Z,16Z)/22:5(4Z,7Z,10Z,13Z,16Z)) (SMP18088); De Novo Triacylglycerol Biosynthesis TG(16:0/22:5(4Z,7Z,10Z,13Z,16Z)/22:5(7Z,10Z,13Z,16Z,19Z)) (SMP18093); De Novo Triacylglycerol Biosynthesis TG(16:0/22:5(4Z,7Z,10Z,13Z,16Z)/22:6(4Z,7Z,10Z,13Z,16Z,19Z)) (SMP18094); De Novo Triacylglycerol Biosynthesis TG(16:0/22:5(4Z,7Z,10Z,13Z,16Z)/24:0) (SMP18074); De Novo Triacylglycerol Biosynthesis TG(16:0/22:5(4Z,7Z,10Z,13Z,16Z)/24:1(15Z)) (SMP18082); De Novo Triacylglycerol Biosynthesis TG(16:0/22:5(7Z,10Z,13Z,16Z,19Z)/14:1(9Z)) (SMP18200); De Novo Triacylglycerol Biosynthesis TG(16:0/22:5(7Z,10Z,13Z,16Z,19Z)/16:0) (SMP18195); De Novo Triacylglycerol Biosynthesis TG(16:0/22:5(7Z,10Z,13Z,16Z,19Z)/16:1(9Z)) (SMP18424); De Novo Triacylglycerol Biosynthesis TG(16:0/22:5(7Z,10Z,13Z,16Z,19Z)/18:0) (SMP18196); De Novo Triacylglycerol Biosynthesis TG(16:0/22:5(7Z,10Z,13Z,16Z,19Z)/18:1(11Z)) (SMP18201); De Novo Triacylglycerol Biosynthesis TG(16:0/22:5(7Z,10Z,13Z,16Z,19Z)/18:1(9Z)) (SMP18202); De Novo Triacylglycerol Biosynthesis TG(16:0/22:5(7Z,10Z,13Z,16Z,19Z)/18:2(9Z,12Z)) (SMP18207); De Novo Triacylglycerol Biosynthesis TG(16:0/22:5(7Z,10Z,13Z,16Z,19Z)/18:3(6Z,9Z,12Z)) (SMP18208); De Novo Triacylglycerol Biosynthesis TG(16:0/22:5(7Z,10Z,13Z,16Z,19Z)/18:3(9Z,12Z,15Z)) (SMP18213); De Novo Triacylglycerol Biosynthesis TG(16:0/22:5(7Z,10Z,13Z,16Z,19Z)/18:4(6Z,9Z,12Z,15Z)) (SMP18214); De Novo Triacylglycerol Biosynthesis TG(16:0/22:5(7Z,10Z,13Z,16Z,19Z)/20:0) (SMP18197); De Novo Triacylglycerol Biosynthesis TG(16:0/22:5(7Z,10Z,13Z,16Z,19Z)/20:1(11Z)) (SMP18203); De Novo Triacylglycerol Biosynthesis TG(16:0/22:5(7Z,10Z,13Z,16Z,19Z)/20:2(11Z,14Z)) (SMP32829); De Novo Triacylglycerol Biosynthesis TG(16:0/22:5(7Z,10Z,13Z,16Z,19Z)/20:3(5Z,8Z,11Z)) (SMP18204); De Novo Triacylglycerol Biosynthesis TG(16:0/22:5(7Z,10Z,13Z,16Z,19Z)/20:3(8Z,11Z,14Z)) (SMP32830); De Novo Triacylglycerol Biosynthesis TG(16:0/22:5(7Z,10Z,13Z,16Z,19Z)/20:4(5Z,8Z,11Z,14Z)) (SMP18209); De Novo Triacylglycerol Biosynthesis TG(16:0/22:5(7Z,10Z,13Z,16Z,19Z)/20:4(8Z,11Z,14Z,17Z)) (SMP18215); De Novo Triacylglycerol Biosynthesis TG(16:0/22:5(7Z,10Z,13Z,16Z,19Z)/20:5(5Z,8Z,11Z,14Z,17Z)) (SMP18216); De Novo Triacylglycerol Biosynthesis TG(16:0/22:5(7Z,10Z,13Z,16Z,19Z)/22:0) (SMP18198); De Novo Triacylglycerol Biosynthesis TG(16:0/22:5(7Z,10Z,13Z,16Z,19Z)/22:1(13Z)) (SMP18205); De Novo Triacylglycerol Biosynthesis TG(16:0/22:5(7Z,10Z,13Z,16Z,19Z)/22:2(13Z,16Z)) (SMP18210); De Novo Triacylglycerol Biosynthesis TG(16:0/22:5(7Z,10Z,13Z,16Z,19Z)/22:4(7Z,10Z,13Z,16Z)) (SMP18211); De Novo Triacylglycerol Biosynthesis TG(16:0/22:5(7Z,10Z,13Z,16Z,19Z)/22:5(4Z,7Z,10Z,13Z,16Z)) (SMP18212); De Novo Triacylglycerol Biosynthesis TG(16:0/22:5(7Z,10Z,13Z,16Z,19Z)/22:5(7Z,10Z,13Z,16Z,19Z)) (SMP18217); De Novo Triacylglycerol Biosynthesis TG(16:0/22:5(7Z,10Z,13Z,16Z,19Z)/22:6(4Z,7Z,10Z,13Z,16Z,19Z)) (SMP18218); De Novo Triacylglycerol Biosynthesis TG(16:0/22:5(7Z,10Z,13Z,16Z,19Z)/24:0) (SMP18199); De Novo Triacylglycerol Biosynthesis TG(16:0/22:5(7Z,10Z,13Z,16Z,19Z)/24:1(15Z)) (SMP18206); De Novo Triacylglycerol Biosynthesis TG(16:0/22:6(4Z,7Z,10Z,13Z,16Z,19Z)/14:1(9Z)) (SMP18224); De Novo Triacylglycerol Biosynthesis TG(16:0/22:6(4Z,7Z,10Z,13Z,16Z,19Z)/16:0) (SMP18219); De Novo Triacylglycerol Biosynthesis TG(16:0/22:6(4Z,7Z,10Z,13Z,16Z,19Z)/16:1(9Z)) (SMP18225); De Novo Triacylglycerol Biosynthesis TG(16:0/22:6(4Z,7Z,10Z,13Z,16Z,19Z)/18:0) (SMP18220); De Novo Triacylglycerol Biosynthesis TG(16:0/22:6(4Z,7Z,10Z,13Z,16Z,19Z)/18:1(11Z)) (SMP18226); De Novo Triacylglycerol Biosynthesis TG(16:0/22:6(4Z,7Z,10Z,13Z,16Z,19Z)/18:1(9Z)) (SMP18227); De Novo Triacylglycerol Biosynthesis TG(16:0/22:6(4Z,7Z,10Z,13Z,16Z,19Z)/18:2(9Z,12Z)) (SMP18232); De Novo Triacylglycerol Biosynthesis TG(16:0/22:6(4Z,7Z,10Z,13Z,16Z,19Z)/18:3(6Z,9Z,12Z)) (SMP18233); De Novo Triacylglycerol Biosynthesis TG(16:0/22:6(4Z,7Z,10Z,13Z,16Z,19Z)/18:3(9Z,12Z,15Z)) (SMP18238); De Novo Triacylglycerol Biosynthesis TG(16:0/22:6(4Z,7Z,10Z,13Z,16Z,19Z)/18:4(6Z,9Z,12Z,15Z)) (SMP18239); De Novo Triacylglycerol Biosynthesis TG(16:0/22:6(4Z,7Z,10Z,13Z,16Z,19Z)/20:0) (SMP18221); De Novo Triacylglycerol Biosynthesis TG(16:0/22:6(4Z,7Z,10Z,13Z,16Z,19Z)/20:1(11Z)) (SMP18228); De Novo Triacylglycerol Biosynthesis TG(16:0/22:6(4Z,7Z,10Z,13Z,16Z,19Z)/20:2(11Z,14Z)) (SMP32831); De Novo Triacylglycerol Biosynthesis TG(16:0/22:6(4Z,7Z,10Z,13Z,16Z,19Z)/20:3(5Z,8Z,11Z)) (SMP18229); De Novo Triacylglycerol Biosynthesis TG(16:0/22:6(4Z,7Z,10Z,13Z,16Z,19Z)/20:3(8Z,11Z,14Z)) (SMP32832); De Novo Triacylglycerol Biosynthesis TG(16:0/22:6(4Z,7Z,10Z,13Z,16Z,19Z)/20:4(5Z,8Z,11Z,14Z)) (SMP18234); De Novo Triacylglycerol Biosynthesis TG(16:0/22:6(4Z,7Z,10Z,13Z,16Z,19Z)/20:4(8Z,11Z,14Z,17Z)) (SMP18240); De Novo Triacylglycerol Biosynthesis TG(16:0/22:6(4Z,7Z,10Z,13Z,16Z,19Z)/20:5(5Z,8Z,11Z,14Z,17Z)) (SMP18241); De Novo Triacylglycerol Biosynthesis TG(16:0/22:6(4Z,7Z,10Z,13Z,16Z,19Z)/22:0) (SMP18222); De Novo Triacylglycerol Biosynthesis TG(16:0/22:6(4Z,7Z,10Z,13Z,16Z,19Z)/22:1(13Z)) (SMP18230); De Novo Triacylglycerol Biosynthesis TG(16:0/22:6(4Z,7Z,10Z,13Z,16Z,19Z)/22:2(13Z,16Z)) (SMP18235); De Novo Triacylglycerol Biosynthesis TG(16:0/22:6(4Z,7Z,10Z,13Z,16Z,19Z)/22:4(7Z,10Z,13Z,16Z)) (SMP18236); De Novo Triacylglycerol Biosynthesis TG(16:0/22:6(4Z,7Z,10Z,13Z,16Z,19Z)/22:5(4Z,7Z,10Z,13Z,16Z)) (SMP18237); De Novo Triacylglycerol Biosynthesis TG(16:0/22:6(4Z,7Z,10Z,13Z,16Z,19Z)/22:5(7Z,10Z,13Z,16Z,19Z)) (SMP18242); De Novo Triacylglycerol Biosynthesis TG(16:0/22:6(4Z,7Z,10Z,13Z,16Z,19Z)/22:6(4Z,7Z,10Z,13Z,16Z,19Z)) (SMP18243); De Novo Triacylglycerol Biosynthesis TG(16:0/22:6(4Z,7Z,10Z,13Z,16Z,19Z)/24:0) (SMP18223); De Novo Triacylglycerol Biosynthesis TG(16:0/22:6(4Z,7Z,10Z,13Z,16Z,19Z)/24:1(15Z)) (SMP18231); De Novo Triacylglycerol Biosynthesis TG(16:0/24:0/14:1(9Z)) (SMP17744); De Novo Triacylglycerol Biosynthesis TG(16:0/24:0/16:0) (SMP17739); De Novo Triacylglycerol Biosynthesis TG(16:0/24:0/16:1(9Z)) (SMP17745); De Novo Triacylglycerol Biosynthesis TG(16:0/24:0/18:0) (SMP17740); De Novo Triacylglycerol Biosynthesis TG(16:0/24:0/18:1(11Z)) (SMP17746); De Novo Triacylglycerol Biosynthesis TG(16:0/24:0/18:1(9Z)) (SMP17747); De Novo Triacylglycerol Biosynthesis TG(16:0/24:0/18:2(9Z,12Z)) (SMP17752); De Novo Triacylglycerol Biosynthesis TG(16:0/24:0/18:3(6Z,9Z,12Z)) (SMP17753); De Novo Triacylglycerol Biosynthesis TG(16:0/24:0/18:3(9Z,12Z,15Z)) (SMP17758); De Novo Triacylglycerol Biosynthesis TG(16:0/24:0/18:4(6Z,9Z,12Z,15Z)) (SMP17759); De Novo Triacylglycerol Biosynthesis TG(16:0/24:0/20:0) (SMP17741); De Novo Triacylglycerol Biosynthesis TG(16:0/24:0/20:1(11Z)) (SMP17748); De Novo Triacylglycerol Biosynthesis TG(16:0/24:0/20:2(11Z,14Z)) (SMP32833); De Novo Triacylglycerol Biosynthesis TG(16:0/24:0/20:3(5Z,8Z,11Z)) (SMP17749); De Novo Triacylglycerol Biosynthesis TG(16:0/24:0/20:3(8Z,11Z,14Z)) (SMP32834)